Starch and sucrose metabolism in Enterococcus faecalis SF24397
Subsystem of AGORA2 Enterococcus faecalis SF24397, a genome-scale metabolic model of Enterococcus faecalis SF24397, version 2.01. It holds 10 reactions and 11 genes.

reaction | equation | compartment | EC | gene rule | PMID
1,4-beta-D-Glucan glucohydrolase | cellobiose + H2O → 2 D-glucose | cytosol | 3.2.1.21 | UCA_RS08490 or UCA_RS07340 or UCA_RS08515 or UCA_RS09935 | -
beta-glucosidase (methyl-alpha-D-glucoside) | H2O + alpha-Methyl-D-glucoside ⇌ D-glucose + methanol | cytosol | 3.2.1.21 | UCA_RS08490 or UCA_RS07340 or UCA_RS09935 or UCA_RS08515 | -
beta-glucosidase | H2O + beta-Methylglucoside ⇌ D-glucose + methanol | cytosol | 3.2.1.21 | UCA_RS09935 or UCA_RS08515 or UCA_RS07340 or UCA_RS08490 | -
Maltose phosphorylase | Maltose + phosphate ⇌ beta D-Glucose 1-phosphate + D-glucose | cytosol | 2.4.1.8 | unknown gene and UCA_RS07015 | -
alpha,alpha-Trehalose:orthophosphate beta-D-glucosyltransferase | phosphate + Trehalose ⇌ beta D-Glucose 1-phosphate + D-glucose | cytosol | 2.4.1.64 | UCA_RS07015 and unknown gene | -
beta-fructofuranosidase | H2O + Sucrose 6-phosphate → D-Fructose + D-Glucose 6-phosphate | cytosol | 3.2.1.26 | - | -
trehalose 6-phosphate:phosphate b-D-glucosyltransferase | phosphate + alpha,alpha-Trehalose 6-phosphate ⇌ D-Glucose 1-phosphate + D-Glucose 6-phosphate | cytosol | 2.4.1.216 | UCA_RS16850 | -
Alpha-Glucosidase | H2O + Maltose → 2 D-glucose | cytosol | 3.2.1.20 | UCA_RS09045 or UCA_RS10955 | -
maltose-6-phosphate hydrolase | H2O + Maltose 6-phosphate → D-Glucose 6-phosphate + D-glucose | cytosol | 3.2.1.122 | - | -
maltose O-acetyltransferase | Acetyl-CoA + Maltose ⇌ Acetyl-maltose + CoA | cytosol | 2.3.1.79 | UCA_RS07635 or UCA_RS19120 or UCA_RS15940 | -